One subsystem of ModelinRefCondition_acg5sa_c (bgoli/cbmpy-dev), a genome-scale metabolic model of an organism or community that the file does not name: 5 reactions.
The model file names no subsystems; reactions are grouped by the subsystem or pathway that their identifiers have in BiGG, VMH, KEGG or MetaCyc, so a group may be only a fragment of its pathway.

- 4-Hydroxy-2-oxoglutarate <-> Pyruvate + Glyoxylate in the cytosol. 2-dehydro-3-deoxy-phosphogluconate aldolase (EC 4.1.3.16, 4.1.3.42), no gene assigned.
- Glyoxylate + L-Serine <-> Glycine + Hydroxypyruvate in the cytosol. serine-glyoxilate aminotransferase (EC 2.6.1.45), no gene assigned.
- O2 + H2O + Glyoxylate <-> H+ + Hydrogen peroxide + Oxalate in the cytosol. glyoxylate dehydrogenase (EC 1.2.3.5), no gene assigned.
- O2 + Glycolate -> Hydrogen peroxide + Glyoxylate in the cytosol. Glycolate oxidase (EC 1.1.3.15), no gene assigned.
- 2 Ferricytochrome c6 [periplasm] + Formate [cytosol] -> H+ [cytosol] + CO2 [cytosol] + 2 Ferrocytochrome c6 [periplasm]. Formate Dehydrogenase (ferrocytochrome c6) (periplasm), no gene assigned.

Subsystem: Glyoxylate and dicarboxylate metabolism